AGORA2 Escherichia coli DEC14C: Vitamin B12 metabolism
Organism: Escherichia coli DEC14C
21 reactions and 14 genes.

- adenosyl-cobyric acid + 1-Aminopropan-2-ol <-> Adenosyl cobinamide + H2O in the cytosol. adenosylcobinamide amidohydrolase (EC 3.5.1.90), encoded by WP_001307158.1.
- Adenosyl cobinamide + ATP -> Adenosyl cobinamide phosphate + ADP + H+ in the cytosol. Adenosyl cobinamide kinase (EC 2.7.1.156), encoded by BD97_RS12530 or (BD97_RS22350 or WP_000951778.1).
- Adenosyl cobinamide phosphate + GTP + H+ -> Adenosine-GDP-cobinamide + Diphosphate in the cytosol. Adenosyl cobinamide phosphate guanyltransferase (EC 2.7.1.156), encoded by 868203.3.2403_35.peg.
- Adenosine-GDP-cobinamide + N1-(alpha-D-ribosyl)-5,6-dimethylbenzimidazole -> Adenosylcobalamin + GMP + H+ in the cytosol. Adenosylcobalamin 5-phosphate synthase (EC 3.1.3.73), encoded by 868203.3.2402_37.peg.
- ATP + Cob(I)alamin + H+ <-> Adenosylcobalamin + triphosphate(5-) in the cytosol. cob(I)alamin adenosyltransferase (EC 2.5.1.17), no gene assigned.
- ATP + Cobinamide + H+ <-> Adenosyl cobinamide + triphosphate(5-) in the cytosol. Cobinamide adenyltransferase (EC 2.5.1.17), encoded by BD97_RS16255.
- Adenosyl cobinamide + GTP -> Adenosyl cobinamide phosphate + GDP + H+ in the cytosol. Adenosyl cobinamide kinase (GTP) (EC 2.7.1.156), encoded by BD97_RS12530 or (BD97_RS22350 or WP_000951778.1).
- adenosyl-cobyric acid + 1-Aminopropan-2-ol + ATP -> Adenosyl cobinamide + ADP + H+ + phosphate in the cytosol. adenosylcobinamide-phosphate synthase (EC 6.3.1.10), encoded by 868203.3.1394.peg.
- adenosyl-cobyric acid + D-1-Aminopropan-2-ol O-phosphate + ATP -> Adenosyl cobinamide phosphate + ADP + H+ + phosphate in the cytosol. adenosylcobinamide-phosphate synthase (EC 6.3.1.10), encoded by 868203.3.1394.peg.
- S-Adenosyl-L-methionine + cobalt-precorrin 4 -> S-Adenosyl-L-homocysteine + cobalt-precorrin 5 + H+ in the cytosol. precorrin-4 C11-methyltransferase (EC 2.1.1.133), no gene assigned.
- S-Adenosyl-L-methionine + Precorrin 1 <-> S-Adenosyl-L-homocysteine + dihydrosirohydrochlorin in the cytosol. S adenosyl L methionine precorrin 1 C methyltransferase, encoded by BD97_RS05710.
- S-Adenosyl-L-methionine + Uroporphyrinogen III <-> S-Adenosyl-L-homocysteine + H+ + Precorrin 1 in the cytosol. S adenosyl L methionine uroporphyrinogen III C methyltransferase, encoded by BD97_RS05710.
- dihydrosirohydrochlorin + NAD+ -> H+ + NADH + sirohydrochlorin in the cytosol. sirohydrochlorin dehydrogenase (NAD) (EC 1.3.1.76, 2.1.1.107), encoded by 868203.3.3921_1.peg or 868203.3.3921_1.peg.
- Fe2+ + sirohydrochlorin -> 3 H+ + Siroheme in the cytosol. sirohydrochlorin ferrochelatase (EC 2.1.1.107, 1.3.1.76, 4.99.1.4), encoded by BD97_RS05710.
- S-Adenosyl-L-methionine + cobalt-precorrin 5 + H2O -> Acetaldehyde + S-Adenosyl-L-homocysteine + cobalt-precorrin 6 + H+ in the cytosol. precorrin-5 C1-methyltransferase (EC 2.1.1.-), no gene assigned.
- 2 S-Adenosyl-L-methionine + Coproporphyrinogen III -> 2 CO2 + 2 5-Deoxyadenosine + 2 L-methionine + Protoporphyrinogen IX in the cytosol. Oxygen Independent coproporphyrinogen-III oxidase (EC 1.3.99.22), encoded by BD97_RS02965.
- 3 Fumarate + Protoporphyrinogen IX -> Protoporphyrin + 3 Succinate in the cytosol. protoporphyrinogen oxidase (anaerobic) (EC 1.3.3.4), encoded by BD97_RS03065.
- 2 Cob(II)yrinate a,c diamide + NADH -> 2 Cob(I)yrinate a,c diamide + H+ + NAD+ in the cytosol. cob(II)yrinic acid a,c-diamide reductase (EC 1.16.8.1), no gene assigned.
- ATP + Cob(I)yrinate a,c diamide + H+ -> Adenosyl cobyrinate diamide + triphosphate(5-) in the cytosol. cob(I)yrinic acid a,c-diamide adenosyltransferase (EC 2.5.1.17), encoded by 868203.3.1543_29.peg.
- ATP + L-threonine -> ADP + H+ + L-Threonine O-3-phosphate in the cytosol. L threonine kinase (EC 2.7.1.177), no gene assigned.
- N1-(5-Phospho-alpha-D-ribosyl)-5,6-dimethylbenzimidazole + H2O -> phosphate + N1-(alpha-D-ribosyl)-5,6-dimethylbenzimidazole in the cytosol. alpha-ribazole 5-phosphate phosphatase (EC 3.1.3.-), encoded by BD97_RS19460.